One subsystem of EMBL GEMs Mesoflavibacter zeaxanthinifaciens DSM 18436, a genome-scale metabolic model of Mesoflavibacter zeaxanthinifaciens DSM 18436: 4 reactions and 3 genes.
The model file names no subsystems; reactions are grouped by the subsystem or pathway that their identifiers have in BiGG, VMH, KEGG or MetaCyc, so a group may be only a fragment of its pathway.

- 2,3-Dihydrodipicolinate + H+ + Nicotinamide adenine dinucleotide - reduced <-> Nicotinamide adenine dinucleotide + 2,3,4,5-Tetrahydrodipicolinate in the cytosol. Dihydrodipicolinate reductase (NADH) reversible (EC 1.3.1.26), encoded by WP_027880663.1.
- Acetyl-CoA + H2O + 2,3,4,5-Tetrahydrodipicolinate -> Coenzyme A + N-Acetyl-L-2-amino-6-oxopimelate in the cytosol. L-2,3,4,5-tetrahydrodipicolinate N2-acetyltransferase (EC 2.3.1.89), encoded by WP_027880050.1.
- L-Glutamate + N-Acetyl-L-2-amino-6-oxopimelate <-> 2-Oxoglutarate + N6-Acetyl-LL-2,6-diaminoheptanedioate in the cytosol. E N-acetyl-L,L-diaminopimelate aminotransferase (EC 2.6.1.-), encoded by WP_027880120.1.
- H2O + N6-Acetyl-LL-2,6-diaminoheptanedioate <-> LL-2,6-Diaminoheptanedioate + Acetate in the cytosol. N-acetyl-L,L-diaminopimelate deacetylase (EC 3.5.1.47), no gene assigned.

Subsystem: Lysine biosynthesis